Pathway: Microbial metabolism in diverse environments - Rhizobium leguminosarum bv. trifolii WSM1689 (part 1 of 2)
KEGG pathway rlb01120
Organism: Rhizobium leguminosarum bv. trifolii WSM1689 (Prokaryotes > Bacteria > Alphaproteobacteria > Rhizobium)
Derived from the reference map by orthology, which does not show that the pathway is active here.
Class: Pathway map

Pentose phosphate pathway (Pentose phosphate cycle) (module M00004, complete in this genome)
(1) beta-D-Glucose 6-phosphate <=> D-Glucono-1,5-lactone 6-phosphate. beta-D-Glucose 6-phosphate + NADP+ <=> D-Glucono-1,5-lactone 6-phosphate + NADPH + H+ (R02736, EC 1.1.1.363, 1.1.1.49). Catalysed by glucose-6-phosphate 1-dehydrogenase: RLEG3_11860, RLEG3_15130. Alternatively: beta-D-Glucose 6-phosphate + NAD+ <=> D-Glucono-1,5-lactone 6-phosphate + NADH + H+ (R10907, EC 1.1.1.363). Catalysed by glucose-6-phosphate 1-dehydrogenase: RLEG3_11860, RLEG3_15130.
(2) D-Glucono-1,5-lactone 6-phosphate <=> 6-Phospho-D-gluconate. D-Glucono-1,5-lactone 6-phosphate + H2O <=> 6-Phospho-D-gluconate (R02035, EC 3.1.1.31). Catalysed by 6-phosphogluconolactonase: RLEG3_11855.
(3) 6-Phospho-D-gluconate <=> D-Ribulose 5-phosphate. 6-Phospho-D-gluconate + NADP+ <=> D-Ribulose 5-phosphate + CO2 + NADPH + H+ (R01528, EC 1.1.1.44). Catalysed by 6-phosphogluconate dehydrogenase: RLEG3_22385, RLEG3_28680. Alternatively: 6-Phospho-D-gluconate + NAD+ <=> D-Ribulose 5-phosphate + CO2 + NADH + H+ (R10221, EC 1.1.1.343). Catalysed by 6-phosphogluconate dehydrogenase: RLEG3_22385, RLEG3_28680.
(4) D-Ribulose 5-phosphate <=> D-Xylulose 5-phosphate (R01529, EC 5.1.3.1). Catalysed by ribulose-phosphate 3-epimerase: RLEG3_09255, RLEG3_21300.
(5) From the product of step 3: D-Ribulose 5-phosphate <=> D-Ribose 5-phosphate. D-Ribose 5-phosphate <=> D-Ribulose 5-phosphate (R01056, EC 5.3.1.6). Catalysed by ribose 5-phosphate isomerase A: RLEG3_21800.
(6) D-Ribose 5-phosphate + D-Xylulose 5-phosphate <=> Sedoheptulose 7-phosphate + D-Glyceraldehyde 3-phosphate. Sedoheptulose 7-phosphate + D-Glyceraldehyde 3-phosphate <=> D-Ribose 5-phosphate + D-Xylulose 5-phosphate (R01641, EC 2.2.1.1). Catalysed by transketolase: RLEG3_21900, RLEG3_21905, RLEG3_28720.
(7) Sedoheptulose 7-phosphate + D-Glyceraldehyde 3-phosphate <=> D-Erythrose 4-phosphate + D-Fructose 6-phosphate (R08575, EC 2.2.1.2). Catalysed by transaldolase: RLEG3_29720.
(8) D-Erythrose 4-phosphate + D-Xylulose 5-phosphate <=> D-Fructose 6-phosphate + D-Glyceraldehyde 3-phosphate. D-Fructose 6-phosphate + D-Glyceraldehyde 3-phosphate <=> D-Erythrose 4-phosphate + D-Xylulose 5-phosphate (R01067, EC 2.2.1.1). Catalysed by transketolase: RLEG3_21900, RLEG3_21905, RLEG3_28720.
(9) D-Fructose 6-phosphate <=> alpha-D-Glucose 6-phosphate. alpha-D-Glucose 6-phosphate <=> D-Fructose 6-phosphate (R13199, EC 5.3.1.9). Catalysed by glucose-6-phosphate isomerase: RLEG3_10675.
(10) alpha-D-Glucose 6-phosphate <=> beta-D-Glucose 6-phosphate (R02739, EC 5.3.1.9). Catalysed by glucose-6-phosphate isomerase: RLEG3_10675.

Entner-Doudoroff pathway, glucose-6P => glyceraldehyde-3P + pyruvate (module M00008, complete in this genome)
(1) beta-D-Glucose 6-phosphate <=> D-Glucono-1,5-lactone 6-phosphate. Reaction R02736 (RLEG3_11860, RLEG3_15130), as in step 1 of module M00004.
(2) D-Glucono-1,5-lactone 6-phosphate <=> 6-Phospho-D-gluconate. Reaction R02035 (RLEG3_11855), as in step 2 of module M00004.
(3) 6-Phospho-D-gluconate <=> 2-Dehydro-3-deoxy-6-phospho-D-gluconate. 6-Phospho-D-gluconate <=> 2-Dehydro-3-deoxy-6-phospho-D-gluconate + H2O (R02036, EC 4.2.1.12). Catalysed by phosphogluconate dehydratase: RLEG3_11850.
(4) 2-Dehydro-3-deoxy-6-phospho-D-gluconate <=> D-Glyceraldehyde 3-phosphate + Pyruvate (R05605, EC 4.1.2.14). Catalysed by 2-dehydro-3-deoxyphosphogluconate aldolase / (4S)-4-hydroxy-2-oxoglutarate aldolase: RLEG3_29550.

Ectoine degradation, ectoine => aspartate (module M00919, complete in this genome)
(1) Ectoine <=> N(alpha)-Acetyl-L-2,4-diaminobutyrate. Ectoine + H2O <=> N(alpha)-Acetyl-L-2,4-diaminobutyrate (R09800, EC 3.5.4.44). Catalysed by ectoine hydrolase: RLEG3_09340.
(2) N(alpha)-Acetyl-L-2,4-diaminobutyrate <=> L-2,4-Diaminobutanoate. N(alpha)-Acetyl-L-2,4-diaminobutyrate + H2O <=> L-2,4-Diaminobutanoate + Acetate (R09801, EC 3.5.1.125). Catalysed by N2-acetyl-L-2,4-diaminobutanoate deacetylase: RLEG3_09345.
(3) L-2,4-Diaminobutanoate <=> L-Aspartate 4-semialdehyde. L-Glutamate + L-Aspartate 4-semialdehyde <=> 2-Oxoglutarate + L-2,4-Diaminobutanoate (R06977, EC 2.6.1.76). Catalysed by L-2,4-diaminobutyrate transaminase: RLEG3_09285.
(4) L-Aspartate 4-semialdehyde <=> L-Aspartate. L-Aspartate 4-semialdehyde + NAD+ + H2O <=> L-Aspartate + NADH + H+ (R09805, EC 1.2.1.-). Catalysed by aspartate-semialdehyde dehydrogenase: RLEG3_09290.

Assimilatory nitrate reduction, nitrate => ammonia (module M00531, complete in this genome)
(1) Nitrate <=> Nitrite. Nitrite + Acceptor + H2O <=> Nitrate + Reduced acceptor (R00798, EC 1.7.99.-). Catalysed by assimilatory nitrate reductase catalytic subunit: RLEG3_18235.
(2) Nitrite <=> Ammonia. Ammonia + 3 NAD+ + 2 H2O <=> Nitrite + 3 NADH + 3 H+ (R00787, EC 1.7.1.4). Catalysed by nitrite reductase [NAD(P)H] small subunit: RLEG3_18240; nitrite reductase [NAD(P)H] large subunit: RLEG3_18245. Alternatively: Ammonia + 3 NADP+ + 2 H2O <=> Nitrite + 3 NADPH + 3 H+ (R00789, EC 1.7.1.4). Catalysed by nitrite reductase [NAD(P)H] small subunit: RLEG3_18240; nitrite reductase [NAD(P)H] large subunit: RLEG3_18245.

CAM (Crassulacean acid metabolism), light (module M00169, complete in this genome)
(1) (S)-Malate <=> Pyruvate + CO2. (S)-Malate + NADP+ <=> Pyruvate + CO2 + NADPH + H+ (R00216, EC 1.1.1.40). Catalysed by malate dehydrogenase (oxaloacetate-decarboxylating)(NADP+): RLEG3_10145, RLEG3_21690.
(2) Pyruvate <=> Phosphoenolpyruvate. ATP + Pyruvate + Orthophosphate <=> AMP + Phosphoenolpyruvate + Diphosphate (R00206, EC 2.7.9.1). Catalysed by pyruvate, orthophosphate dikinase: RLEG3_13705.

Reductive pentose phosphate cycle (Calvin cycle) (module M00165, partly present)
(1) CO2 + D-Ribulose 1,5-bisphosphate <=> 3-Phospho-D-glycerate. Reaction R00024. No gene is listed for this step.
(2) 3-Phospho-D-glycerate <=> 3-Phospho-D-glyceroyl phosphate. ATP + 3-Phospho-D-glycerate <=> ADP + 3-Phospho-D-glyceroyl phosphate (R01512, EC 2.7.2.3). Catalysed by phosphoglycerate kinase: pgk (RLEG3_28745).
(3) 3-Phospho-D-glyceroyl phosphate <=> D-Glyceraldehyde 3-phosphate. D-Glyceraldehyde 3-phosphate + Orthophosphate + NAD+ <=> 3-Phospho-D-glyceroyl phosphate + NADH + H+ (R01061, EC 1.2.1.12). Catalysed by glyceraldehyde 3-phosphate dehydrogenase (phosphorylating): gapA (RLEG3_28725).
(4) D-Glyceraldehyde 3-phosphate <=> Glycerone phosphate (R01015, EC 5.3.1.1). Catalysed by triosephosphate isomerase (TIM): RLEG3_20800.
(5) D-Glyceraldehyde 3-phosphate + Glycerone phosphate <=> D-Fructose 1,6-bisphosphate. D-Fructose 1,6-bisphosphate <=> Glycerone phosphate + D-Glyceraldehyde 3-phosphate (R01068, EC 4.1.2.13). Catalysed by fructose-bisphosphate aldolase, class I: RLEG3_28750; fructose-bisphosphate aldolase, class II: RLEG3_09585; fructose-bisphosphate aldolase, class I: RLEG3_09225, RLEG3_11360.
(6) D-Fructose 1,6-bisphosphate <=> D-Fructose 6-phosphate. Reaction R00762. No gene is listed for this step.
(7) D-Fructose 6-phosphate + D-Glyceraldehyde 3-phosphate <=> D-Erythrose 4-phosphate + D-Xylulose 5-phosphate. Reaction R01067 (RLEG3_21900, RLEG3_21905, RLEG3_28720), as in step 8 of module M00004.
(8) D-Erythrose 4-phosphate + Glycerone phosphate <=> Sedoheptulose 1,7-bisphosphate. Sedoheptulose 1,7-bisphosphate <=> Glycerone phosphate + D-Erythrose 4-phosphate (R01829, EC 4.1.2.13). Catalysed by fructose-bisphosphate aldolase, class I: RLEG3_28750; fructose-bisphosphate aldolase, class II: RLEG3_09585; fructose-bisphosphate aldolase, class I: RLEG3_09225, RLEG3_11360.
(9) From the product of step 7: D-Erythrose 4-phosphate + D-Fructose 6-phosphate <=> Sedoheptulose 7-phosphate + D-Glyceraldehyde 3-phosphate. Reaction R08575 (RLEG3_29720), as in step 7 of module M00004.
(10) From the product of step 8: Sedoheptulose 1,7-bisphosphate <=> Sedoheptulose 7-phosphate. Reaction R01845. No gene is listed for this step.
(11) Sedoheptulose 7-phosphate + D-Glyceraldehyde 3-phosphate <=> D-Ribose 5-phosphate + D-Xylulose 5-phosphate. Reaction R01641 (RLEG3_21900, RLEG3_21905, RLEG3_28720), as in step 6 of module M00004.
(12) D-Ribose 5-phosphate <=> D-Ribulose 5-phosphate. Reaction R01056 (RLEG3_21800), as in step 5 of module M00004.
(13) From the product of step 11: D-Xylulose 5-phosphate <=> D-Ribulose 5-phosphate. Reaction R01529 (RLEG3_09255, RLEG3_21300), as in step 4 of module M00004.
(14) D-Ribulose 5-phosphate <=> D-Ribulose 1,5-bisphosphate. Reaction R01523. No gene is listed for this step.

Reductive citrate cycle (Arnon-Buchanan cycle) (module M00173, partly present)
(1) Acetyl-CoA <=> Pyruvate. Reaction R01196 or R10866. No gene is listed for this step.
(2) Pyruvate <=> Phosphoenolpyruvate. Reaction R00206 (RLEG3_13705), as in step 2 of module M00169.
(3) Phosphoenolpyruvate <=> Oxaloacetate. Reaction R00345. No gene is listed for this step.
  Alternative to steps 2-3: Pyruvate <=> Oxaloacetate. ATP + Pyruvate + HCO3- <=> ADP + Orthophosphate + Oxaloacetate (R00344, EC 6.4.1.1). Catalysed by pyruvate carboxylase: RLEG3_31795.
(4) Oxaloacetate <=> (S)-Malate. (S)-Malate + NAD+ <=> Oxaloacetate + NADH + H+ (R00342, EC 1.1.1.37). Catalysed by malate dehydrogenase: RLEG3_30935.
(5) (S)-Malate <=> Fumarate. (S)-Malate <=> Fumarate + H2O (R01082, EC 4.2.1.2). Catalysed by fumarate hydratase, class I: RLEG3_21825; fumarate hydratase, class II: aspA (RLEG3_21815).
(6) Fumarate <=> Succinate. Quinone + Succinate <=> Hydroquinone + Fumarate (R02164, EC 1.3.5.1). Catalysed by succinate dehydrogenase flavoprotein subunit: RLEG3_30955; succinate dehydrogenase iron-sulfur subunit: sdhB (RLEG3_30950); succinate dehydrogenase cytochrome b subunit: RLEG3_30965; succinate dehydrogenase membrane anchor subunit: RLEG3_27785, RLEG3_30960.
(7) Succinate <=> Succinyl-CoA. ATP + Succinate + CoA <=> ADP + Orthophosphate + Succinyl-CoA (R00405, EC 6.2.1.5). Catalysed by succinyl-CoA synthetase alpha subunit: RLEG3_30925; succinyl-CoA synthetase beta subunit: sucC (RLEG3_30930).
(8) Succinyl-CoA <=> 2-Oxoglutarate. Reaction R01197. No gene is listed for this step.
(9) 2-Oxoglutarate <=> Isocitrate. Isocitrate + NADP+ <=> 2-Oxoglutarate + CO2 + NADPH + H+ (R00267, EC 1.1.1.42). Catalysed by isocitrate dehydrogenase: RLEG3_21475.
(10) Isocitrate <=> cis-Aconitate. Isocitrate <=> cis-Aconitate + H2O (R01900, EC 4.2.1.3). Catalysed by aconitate hydratase: RLEG3_31235.
(11) cis-Aconitate <=> Citrate. Citrate <=> cis-Aconitate + H2O (R01325, EC 4.2.1.3). Catalysed by aconitate hydratase: RLEG3_31235.
(12) Citrate <=> (3S)-Citryl-CoA. Reaction R01322. No gene is listed for this step.
(13) (3S)-Citryl-CoA <=> Oxaloacetate + Acetyl-CoA. Reaction R00354. No gene is listed for this step.

Ectoine biosynthesis, aspartate => ectoine (module M00033, partly present)
(1) L-Aspartate <=> 4-Phospho-L-aspartate. ATP + L-Aspartate <=> ADP + 4-Phospho-L-aspartate (R00480, EC 2.7.2.4). Catalysed by aspartate kinase: RLEG3_30150.
(2) 4-Phospho-L-aspartate <=> L-Aspartate 4-semialdehyde. L-Aspartate 4-semialdehyde + Orthophosphate + NADP+ <=> 4-Phospho-L-aspartate + NADPH + H+ (R02291, EC 1.2.1.11). Catalysed by aspartate-semialdehyde dehydrogenase: RLEG3_32130.
(3) L-Aspartate 4-semialdehyde <=> L-2,4-Diaminobutanoate. Reaction R06977 (RLEG3_09285), as in step 3 of module M00919.
(4) L-2,4-Diaminobutanoate <=> N(gamma)-Acetyldiaminobutyrate. Reaction R06978. No gene is listed for this step.
(5) N(gamma)-Acetyldiaminobutyrate <=> Ectoine. N(gamma)-Acetyldiaminobutyrate <=> H2O + Ectoine (R06979, EC 4.2.1.108). Catalysed by L-ectoine synthase: RLEG3_23650.

Galacturonate degradation, bacteria, galacturonate => pyruvate + glyceraldehyde-3P (module M00631, partly present)
(1) D-Galacturonate <=> D-Tagaturonate (R01983, EC 5.3.1.12). Catalysed by glucuronate isomerase: RLEG3_32770.
(2) D-Tagaturonate <=> D-Altronate. Reaction R02555. No gene is listed for this step.
(3) D-Altronate <=> 2-Dehydro-3-deoxy-D-gluconate. Reaction R01540. No gene is listed for this step.
(4) 2-Dehydro-3-deoxy-D-gluconate <=> 2-Dehydro-3-deoxy-6-phospho-D-gluconate. ATP + 2-Dehydro-3-deoxy-D-gluconate <=> ADP + 2-Dehydro-3-deoxy-6-phospho-D-gluconate (R01541, EC 2.7.1.45). Catalysed by 2-dehydro-3-deoxygluconokinase: RLEG3_26125.
(5) 2-Dehydro-3-deoxy-6-phospho-D-gluconate <=> Pyruvate + D-Glyceraldehyde 3-phosphate. Reaction R05605 (RLEG3_29550), as in step 4 of module M00008.

Further reactions
  Acetyl-CoA <=> Malonyl-CoA. ATP + Acetyl-CoA + HCO3- <=> ADP + Orthophosphate + Malonyl-CoA (R00742, EC 6.4.1.2). Catalysed by acetyl-CoA carboxylase, biotin carboxylase subunit: RLEG3_01925, RLEG3_19055; acetyl-CoA carboxylase carboxyl transferase subunit alpha: RLEG3_30525; acetyl-CoA carboxylase carboxyl transferase subunit beta: RLEG3_32390; acetyl-CoA carboxylase biotin carboxyl carrier protein: RLEG3_01920, RLEG3_19060.
  3-Hydroxypropionyl-CoA <=> Propenoyl-CoA. 3-Hydroxypropionyl-CoA <=> Propenoyl-CoA + H2O (R03045, EC 4.2.1.17). Catalysed by enoyl-CoA hydratase: RLEG3_34365; 3-hydroxyacyl-CoA dehydrogenase / enoyl-CoA hydratase / 3-hydroxybutyryl-CoA epimerase: RLEG3_11110.
  Propanoyl-CoA <=> (S)-Methylmalonyl-CoA. ATP + Propanoyl-CoA + HCO3- <=> ADP + Orthophosphate + (S)-Methylmalonyl-CoA (R01859, EC 6.4.1.3). Catalysed by propionyl-CoA carboxylase alpha subunit: RLEG3_21065; propionyl-CoA carboxylase beta subunit: RLEG3_21095.
  (S)-Methylmalonyl-CoA <=> (R)-Methylmalonyl-CoA. (R)-Methylmalonyl-CoA <=> (S)-Methylmalonyl-CoA (R02765, EC 5.1.99.1). Catalysed by methylmalonyl-CoA/ethylmalonyl-CoA epimerase: RLEG3_17270.
  (R)-Methylmalonyl-CoA <=> Succinyl-CoA (R00833, EC 5.4.99.2). Catalysed by methylmalonyl-CoA mutase: RLEG3_00835.
  Crotonoyl-CoA <=> (S)-3-Hydroxybutanoyl-CoA. (S)-3-Hydroxybutanoyl-CoA <=> Crotonoyl-CoA + H2O (R03026, EC 4.2.1.17). Catalysed by enoyl-CoA hydratase: RLEG3_34365; 3-hydroxyacyl-CoA dehydrogenase / enoyl-CoA hydratase / 3-hydroxybutyryl-CoA epimerase: RLEG3_11110.
  (S)-3-Hydroxybutanoyl-CoA <=> Acetoacetyl-CoA. (S)-3-Hydroxybutanoyl-CoA + NAD+ <=> Acetoacetyl-CoA + NADH + H+ (R01975, EC 1.1.1.35). Catalysed by 3-hydroxyacyl-CoA dehydrogenase / enoyl-CoA hydratase / 3-hydroxybutyryl-CoA epimerase: RLEG3_11110.
  Acetoacetyl-CoA <=> Acetyl-CoA. 2 Acetyl-CoA <=> CoA + Acetoacetyl-CoA (R00238, EC 2.3.1.9). Catalysed by acetyl-CoA C-acetyltransferase: RLEG3_01300, RLEG3_07375, RLEG3_11100, RLEG3_31715.
  Catechol <=> 2-Hydroxymuconate semialdehyde. Catechol + Oxygen <=> 2-Hydroxymuconate semialdehyde (R00816, EC 1.13.11.2). Catalysed by catechol 2,3-dioxygenase: RLEG3_15355.
  2-Hydroxymuconate <=> gamma-Oxalocrotonate (R03966, EC 5.3.2.6). Catalysed by 4-oxalocrotonate tautomerase: RLEG3_03720, RLEG3_05540.
  4-Methylcatechol <=> 2-Hydroxy-5-methyl-cis,cis-muconic semialdehyde. 4-Methylcatechol + Oxygen <=> 2-Hydroxy-5-methyl-cis,cis-muconic semialdehyde (R05295, EC 1.13.11.2). Catalysed by catechol 2,3-dioxygenase: RLEG3_15355.
  2-Hydroxy-5-methyl-cis,cis-muconate <=> 2-Oxo-5-methyl-cis-muconate (R05389, EC 5.3.2.6). Catalysed by 4-oxalocrotonate tautomerase: RLEG3_03720, RLEG3_05540.
  Acetoacetyl-CoA <=> (R)-3-Hydroxybutanoyl-CoA. (R)-3-Hydroxybutanoyl-CoA + NADP+ <=> Acetoacetyl-CoA + NADPH + H+ (R01977, EC 1.1.1.36). Catalysed by acetoacetyl-CoA reductase: RLEG3_31710.
  (2S)-Ethylmalonyl-CoA <=> (2R)-Ethylmalonyl-CoA (R09979, EC 5.1.99.1). Catalysed by methylmalonyl-CoA/ethylmalonyl-CoA epimerase: RLEG3_17270.
  Oxaloacetate + Acetyl-CoA <=> Citrate. Citrate + CoA <=> Acetyl-CoA + H2O + Oxaloacetate (R00351, EC 2.3.3.1). Catalysed by citrate synthase: gltA (RLEG3_19420), RLEG3_20775, RLEG3_20780.
  Isocitrate <=> Oxalosuccinate. Isocitrate + NADP+ <=> Oxalosuccinate + NADPH + H+ (R01899, EC 1.1.1.42). Catalysed by isocitrate dehydrogenase: RLEG3_21475.
  Oxalosuccinate <=> 2-Oxoglutarate. Oxalosuccinate <=> 2-Oxoglutarate + CO2 (R00268, EC 1.1.1.42). Catalysed by isocitrate dehydrogenase: RLEG3_21475.
  2-Oxoglutarate <=> L-Glutamate. L-Glutamate + NADP+ + H2O <=> 2-Oxoglutarate + Ammonia + NADPH + H+ (R00248, EC 1.4.1.13). Catalysed by glutamate synthase (NADPH) large chain: RLEG3_29130; glutamate synthase (NADPH) small chain: gltD (RLEG3_29125).
  5-Oxopentanoate <=> Glutarate. 5-Oxopentanoate + NAD+ + H2O <=> Glutarate + NADH + H+ (R02401, EC 1.2.1.20). Catalysed by succinate-semialdehyde dehydrogenase / glutarate-semialdehyde dehydrogenase: gabD (RLEG3_01595), RLEG3_08215, gabD (RLEG3_08345), gabD (RLEG3_32780).
  Glutarate <=> Glutaryl-CoA. Glutarate + Succinyl-CoA <=> Glutaryl-CoA + Succinate (R13035, EC 2.8.3.-). Catalysed by glutaryl-CoA transferase: RLEG3_25000.
  Glutaryl-CoA <=> Crotonoyl-CoA. Glutaryl-CoA + Electron-transferring flavoprotein <=> Crotonoyl-CoA + Reduced electron-transferring flavoprotein + CO2 (R02488, EC 1.3.8.6). Catalysed by glutaryl-CoA dehydrogenase: RLEG3_04570.
  D-Lysine <=> 6-Amino-2-oxohexanoate (R13034). Catalysed by D-lysine oxidase: RLEG3_12025.
  L-Pipecolate <=> (S)-2,3,4,5-Tetrahydropyridine-2-carboxylate. (S)-2,3,4,5-Tetrahydropyridine-2-carboxylate <=> L-Pipecolate (R08414). Catalysed by L-pipecolate oxidase: RLEG3_31530.
  L-2-Aminoadipate 6-semialdehyde <=> L-2-Aminoadipate (R13037). Catalysed by L-aminoadipate-semialdehyde dehydrogenase: RLEG3_31525.
  2-Oxoadipate <=> (R)-2-Hydroxyglutarate. 2-Oxoadipate + Oxygen <=> (R)-2-Hydroxyglutarate + CO2 (R13011, EC 1.13.11.93). Catalysed by 2-oxoadipate dioxygenase/decarboxylase: RLEG3_31535.
  Glycine <=> L-Serine. 5,10-Methylenetetrahydrofolate + Glycine + H2O <=> Tetrahydrofolate + L-Serine (R00945, EC 2.1.2.1). Catalysed by glycine hydroxymethyltransferase: RLEG3_16715.
  Hydroxypyruvate <=> D-Glycerate. D-Glycerate + NAD+ <=> Hydroxypyruvate + NADH + H+ (R01388, EC 1.1.1.26, 1.1.1.81). Catalysed by glyoxylate reductase: RLEG3_33205; glyoxylate/hydroxypyruvate reductase: RLEG3_08365, RLEG3_33420.
  D-Glycerate <=> 2-Phospho-D-glycerate. D-Glycerate + ATP <=> 2-Phospho-D-glycerate + ADP (R08572, EC 2.7.1.165). Catalysed by glycerate 2-kinase: RLEG3_18295.
  2-Phospho-D-glycerate <=> Phosphoenolpyruvate. 2-Phospho-D-glycerate <=> Phosphoenolpyruvate + H2O (R00658, EC 4.2.1.11). Catalysed by enolase 1/2/3: eno (RLEG3_19445).
  trans-Cinnamate <=> cis-3-(3-Carboxyethenyl)-3,5-cyclohexadiene-1,2-diol. trans-Cinnamate + Oxygen + NADH + H+ <=> cis-3-(3-Carboxyethenyl)-3,5-cyclohexadiene-1,2-diol + NAD+ (R06783, EC 1.14.12.19). Catalysed by 3-phenylpropionate/trans-cinnamate dioxygenase ferredoxin reductase component: RLEG3_05700, RLEG3_16060, RLEG3_23680; 3-phenylpropionate/trans-cinnamate dioxygenase ferredoxin component: RLEG3_05705, RLEG3_23670.
  4-Methylbenzyl alcohol <=> p-Tolualdehyde. 4-Methylbenzyl alcohol + NAD+ <=> p-Tolualdehyde + NADH + H+ (R05282, EC 1.1.1.90). Catalysed by aryl-alcohol dehydrogenase: RLEG3_07855.
  2-Methylbenzyl alcohol <=> 2-Methylbenzaldehyde. 2-Methylbenzyl alcohol + NAD+ <=> 2-Methylbenzaldehyde + NADH + H+ (R05348, EC 1.1.1.90). Catalysed by aryl-alcohol dehydrogenase: RLEG3_07855.
  3-Methylbenzyl alcohol <=> 3-Methylbenzaldehyde. 3-Methylbenzyl alcohol + NAD+ <=> 3-Methylbenzaldehyde + NADH + H+ (R05347, EC 1.1.1.90). Catalysed by aryl-alcohol dehydrogenase: RLEG3_07855.
  5-Carboxy-2-pentenoyl-CoA <=> (3S)-3-Hydroxyadipyl-CoA. 5-Carboxy-2-pentenoyl-CoA + H2O <=> (3S)-3-Hydroxyadipyl-CoA (R06942, EC 4.2.1.17). Catalysed by enoyl-CoA hydratase: RLEG3_34365; 3-hydroxyacyl-CoA dehydrogenase / enoyl-CoA hydratase / 3-hydroxybutyryl-CoA epimerase: RLEG3_11110.
  (3S)-3-Hydroxyadipyl-CoA <=> 3-Oxoadipyl-CoA. (3S)-3-Hydroxyadipyl-CoA + NAD+ <=> 3-Oxoadipyl-CoA + NADH + H+ (R06941, EC 1.1.1.157, 1.1.1.35). Catalysed by 3-hydroxybutyryl-CoA dehydrogenase: RLEG3_30345; 3-hydroxyacyl-CoA dehydrogenase / enoyl-CoA hydratase / 3-hydroxybutyryl-CoA epimerase: RLEG3_11110.
  3-Oxoadipyl-CoA <=> Succinyl-CoA. Succinyl-CoA + Acetyl-CoA <=> CoA + 3-Oxoadipyl-CoA (R00829, EC 2.3.1.174). Catalysed by 3-oxoadipyl-CoA thiolase: RLEG3_06670.
  Acetate <=> Acetyl phosphate. ATP + Acetate <=> ADP + Acetyl phosphate (R00315, EC 2.7.2.1). Catalysed by acetate kinase: RLEG3_28390.
  Acetate <=> Acetyl-CoA. ATP + Acetate + CoA <=> AMP + Diphosphate + Acetyl-CoA (R00235, EC 6.2.1.1). Catalysed by acetyl-CoA synthetase: RLEG3_30230, RLEG3_32195.
  Formate + Tetrahydrofolate <=> 10-Formyltetrahydrofolate. Tetrahydrofolate + Formate + ATP <=> ADP + Orthophosphate + 10-Formyltetrahydrofolate (R00943, EC 6.3.4.3). Catalysed by formate--tetrahydrofolate ligase: RLEG3_25995.
  10-Formyltetrahydrofolate <=> 5,10-Methenyltetrahydrofolate. 5,10-Methenyltetrahydrofolate + H2O <=> 10-Formyltetrahydrofolate + H+ (R01655, EC 3.5.4.9). Catalysed by methylenetetrahydrofolate dehydrogenase (NADP+) / methenyltetrahydrofolate cyclohydrolase: RLEG3_11810.
  5,10-Methenyltetrahydrofolate <=> 5,10-Methylenetetrahydrofolate. 5,10-Methylenetetrahydrofolate + NADP+ <=> 5,10-Methenyltetrahydrofolate + NADPH (R01220, EC 1.5.1.5). Catalysed by methylenetetrahydrofolate dehydrogenase (NADP+) / methenyltetrahydrofolate cyclohydrolase: RLEG3_11810.
  5,10-Methylenetetrahydrofolate <=> 5-Methyltetrahydrofolate. 5-Methyltetrahydrofolate + NAD+ <=> 5,10-Methylenetetrahydrofolate + NADH + H+ (R07168, EC 1.5.1.54). Catalysed by methylenetetrahydrofolate reductase (NADH): metF (RLEG3_24970).
  5-Aminopentanal <=> 5-Aminopentanoate. 5-Aminopentanal + NAD+ + H2O <=> 5-Aminopentanoate + NADH + H+ (R12215, EC 1.2.1.19). Catalysed by aminobutyraldehyde dehydrogenase: RLEG3_29700.
  Maleic acid <=> Fumarate (R01087, EC 5.2.1.1). Catalysed by maleate isomerase: RLEG3_09325.
  (2R)-3-Sulfolactate <=> 3-Sulfopyruvate. (2R)-3-Sulfolactate + NAD+ <=> 3-Sulfopyruvate + NADH + H+ (R07136, EC 1.1.1.37). Catalysed by malate dehydrogenase: RLEG3_30935.
  D-Galactonate <=> 2-Dehydro-3-deoxy-D-galactonate. D-Galactonate <=> 2-Dehydro-3-deoxy-D-galactonate + H2O (R03033, EC 4.2.1.6). Catalysed by galactonate dehydratase: RLEG3_09040, RLEG3_12725, RLEG3_12755, RLEG3_29870.
  3-Oxopropanoate <=> Acetyl-CoA. 3-Oxopropanoate + CoA + NAD+ <=> Acetyl-CoA + CO2 + NADH + H+ (R00705, EC 1.2.1.18, 1.2.1.27). Catalysed by malonate-semialdehyde dehydrogenase (acetylating) / methylmalonate-semialdehyde dehydrogenase: RLEG3_11985.
  3-Oxopropanoate <=> Acetyl-CoA. 3-Oxopropanoate + CoA + NADP+ <=> Acetyl-CoA + CO2 + NADPH + H+ (R00706, EC 1.2.1.18). Catalysed by malonate-semialdehyde dehydrogenase (acetylating) / methylmalonate-semialdehyde dehydrogenase: RLEG3_11985.
  Oxaloacetate <=> Phosphoenolpyruvate. ATP + Oxaloacetate <=> ADP + Phosphoenolpyruvate + CO2 (R00341, EC 4.1.1.49). Catalysed by phosphoenolpyruvate carboxykinase (ATP): RLEG3_32460.
  Sulfate <=> Adenylyl sulfate. ATP + Sulfate <=> Diphosphate + Adenylyl sulfate (R00529, EC 2.7.7.4). Catalysed by sulfate adenylyltransferase subunit 1: RLEG3_14815; sulfate adenylyltransferase subunit 2: RLEG3_14820.
  3'-Phosphoadenylyl sulfate <=> Sulfite. Thioredoxin + 3'-Phosphoadenylyl sulfate <=> Thioredoxin disulfide + Sulfite + Adenosine 3',5'-bisphosphate (R02021, EC 1.8.4.8). Catalysed by phosphoadenosine phosphosulfate reductase: RLEG3_14825.
  Sulfite <=> Hydrogen sulfide. Hydrogen sulfide + 3 NADP+ + 3 H2O <=> Sulfite + 3 NADPH + 3 H+ (R00858, EC 1.8.1.2). Catalysed by sulfite reductase (NADPH) hemoprotein beta-component: RLEG3_19605.
  2-Oxo-2,3-dihydrofuran-5-acetate <=> 3-Oxoadipate. 2-Oxo-2,3-dihydrofuran-5-acetate + H2O <=> 3-Oxoadipate (R02991, EC 3.1.1.24). Catalysed by 3-oxoadipate enol-lactonase: RLEG3_06175.
  3-(Methylthio)propanoyl-CoA <=> 3-(Methylthio)acryloyl-CoA. 3-(Methylthio)propanoyl-CoA + Acceptor <=> 3-(Methylthio)acryloyl-CoA + Reduced acceptor (R11130, EC 1.3.99.41). Catalysed by 3-(methylsulfanyl)propanoyl-CoA dehydrogenase: RLEG3_11095, RLEG3_13145.
  Benzyl alcohol <=> Benzaldehyde. Benzyl alcohol + NAD+ <=> Benzaldehyde + NADH + H+ (R01763, EC 1.1.1.90). Catalysed by aryl-alcohol dehydrogenase: RLEG3_07855.
  (Z)-But-2-ene-1,2,3-tricarboxylate <=> (2S,3R)-3-Hydroxybutane-1,2,3-tricarboxylate. (2S,3R)-3-Hydroxybutane-1,2,3-tricarboxylate <=> (Z)-But-2-ene-1,2,3-tricarboxylate + H2O (R04425, EC 4.2.1.99). Catalysed by aconitate hydratase A / 2-methylisocitrate dehydratase: RLEG3_31235.
  Acetaldehyde <=> Acetate. Acetaldehyde + NAD+ + H2O <=> Acetate + NADH + H+ (R00710, EC 1.2.1.3). Catalysed by aldehyde dehydrogenase (NAD+): RLEG3_08355, RLEG3_22040.
  Acetaldehyde <=> Acetate. Acetaldehyde + NADP+ + H2O <=> Acetate + NADPH + H+ (R00711, EC 1.2.1.-). Catalysed by aldehyde dehydrogenase: RLEG3_30040.
  Acetylene <=> Ethylene. Acetylene + Reduced ferredoxin + 2 H+ + ATP + H2O <=> Ethylene + Oxidized ferredoxin + ADP + Orthophosphate (R05496, EC 1.18.6.1). Catalysed by nitrogenase molybdenum-iron protein alpha chain: RLEG3_02985; nitrogenase iron protein NifH: nifH (RLEG3_02990); nitrogenase molybdenum-iron protein beta chain: RLEG3_02980.
  Glycolate <=> Glyoxylate. Glycolate + NADP+ <=> Glyoxylate + NADPH + H+ (R00465, EC 1.1.1.79). Catalysed by glyoxylate/hydroxypyruvate reductase: RLEG3_08365, RLEG3_33420.
  Glycolate <=> Glyoxylate. Glycolate + Oxygen <=> Glyoxylate + Hydrogen peroxide (R00475, EC 1.1.3.15). Catalysed by glycolate dehydrogenase FAD-linked subunit: RLEG3_12555; glycolate dehydrogenase FAD-binding subunit: RLEG3_12560; glycolate dehydrogenase iron-sulfur subunit: RLEG3_12565.
  Glycolate <=> Glyoxylate. Glycolate + Acceptor <=> Glyoxylate + Reduced acceptor (R00476, EC 1.1.99.14). Catalysed by glycolate dehydrogenase FAD-linked subunit: RLEG3_12555; glycolate dehydrogenase FAD-binding subunit: RLEG3_12560; glycolate dehydrogenase iron-sulfur subunit: RLEG3_12565.
  Glycolate <=> Glyoxylate. Glycolate + NAD+ <=> Glyoxylate + NADH + H+ (R00717, EC 1.1.1.26). Catalysed by glyoxylate reductase: RLEG3_33205.
  Fumarate + Acetoacetate <=> 4-Fumarylacetoacetate. Acetoacetate + Fumarate <=> 4-Fumarylacetoacetate + H2O (R01364, EC 3.7.1.2). Catalysed by fumarylacetoacetate (FAA) hydrolase: RLEG3_18025.
  (S)-Malate <=> Glyoxylate. (S)-Malate + CoA <=> Acetyl-CoA + H2O + Glyoxylate (R00472, EC 2.3.3.9). Catalysed by malate synthase: RLEG3_32545.
  Pyruvate <=> Phosphoenolpyruvate. ATP + Pyruvate <=> ADP + Phosphoenolpyruvate (R00200, EC 2.7.1.40). Catalysed by pyruvate kinase: RLEG3_29005.
  Pyruvate <=> Acetyl-CoA. Pyruvate + CoA + NAD+ <=> Acetyl-CoA + CO2 + NADH + H+ (R00209, EC 1.2.1.104). Catalysed by pyruvate dehydrogenase E1 component subunit alpha: RLEG3_19455; pyruvate dehydrogenase E1 component subunit beta: RLEG3_19460; dihydrolipoyl dehydrogenase: RLEG3_01275, RLEG3_19480, RLEG3_30890; pyruvate dehydrogenase E2 component (dihydrolipoyllysine-residue acetyltransferase): RLEG3_19465.
  Pyruvate + Succinate semialdehyde <=> 2,4-Dihydroxyhept-2-enedioate. Succinate semialdehyde + Pyruvate <=> 2,4-Dihydroxyhept-2-enedioate (R01647, EC 4.1.2.52). Catalysed by 4-hydroxy-2-oxoheptanedioate aldolase: RLEG3_04785.
  Succinate semialdehyde <=> Succinate. Succinate semialdehyde + NAD+ + H2O <=> Succinate + NADH + H+ (R00713, EC 1.2.1.16). Catalysed by succinate-semialdehyde dehydrogenase / glutarate-semialdehyde dehydrogenase: gabD, RLEG3_08215.
  Succinate semialdehyde <=> Succinate. Succinate semialdehyde + NADP+ + H2O <=> Succinate + NADPH + H+ (R00714, EC 1.2.1.16, 1.2.1.79). Catalysed by succinate-semialdehyde dehydrogenase / glutarate-semialdehyde dehydrogenase: gabD, RLEG3_08215.
  (S)-3-Hydroxybutanoyl-CoA <=> Acetoacetyl-CoA. (S)-3-Hydroxybutanoyl-CoA + NADP+ <=> Acetoacetyl-CoA + NADPH + H+ (R01976, EC 1.1.1.157). Catalysed by 3-hydroxybutyryl-CoA dehydrogenase: RLEG3_30345.
  L-Glutamate <=> L-Glutamine. 2 L-Glutamate + NADP+ <=> L-Glutamine + 2-Oxoglutarate + NADPH + H+ (R00114, EC 1.4.1.13). Catalysed by glutamate synthase (NADPH) large chain: RLEG3_29130; glutamate synthase (NADPH) small chain: gltD.
  L-Glutamate <=> 2-Oxoglutarate. L-Glutamate + NAD+ + H2O <=> 2-Oxoglutarate + Ammonia + NADH + H+ (R00243, EC 1.4.1.2). Catalysed by glutamate dehydrogenase: RLEG3_32155.
  2-Oxoglutarate <=> Succinyl-CoA. 2-Oxoglutarate + CoA + NAD+ <=> Succinyl-CoA + CO2 + NADH + H+ (R08549, EC 1.2.1.105). Catalysed by 2-oxoglutarate dehydrogenase E1 component: sucA (RLEG3_30920); dihydrolipoyl dehydrogenase: RLEG3_01275, RLEG3_19480, RLEG3_30890; 2-oxoglutarate dehydrogenase E2 component (dihydrolipoamide succinyltransferase): RLEG3_30910.
  4-Aminobutanoate <=> Succinate semialdehyde. 4-Aminobutanoate + 2-Oxoglutarate <=> Succinate semialdehyde + L-Glutamate (R01648, EC 2.6.1.19). Catalysed by 4-aminobutyrate aminotransferase: RLEG3_32785.
  L-Glutamate <=> L-Glutamyl-tRNA(Glu). tRNA(Glu) + L-Glutamate + ATP <=> L-Glutamyl-tRNA(Glu) + Diphosphate + AMP (R05578, EC 6.1.1.17). Catalysed by glutamyl-tRNA synthetase: RLEG3_29655.
  5-Aminolevulinate <=> Porphobilinogen. 2 5-Aminolevulinate <=> Porphobilinogen + 2 H2O (R00036, EC 4.2.1.24). Catalysed by porphobilinogen synthase: RLEG3_16695.
  Porphobilinogen <=> Hydroxymethylbilane. 4 Porphobilinogen + H2O <=> Hydroxymethylbilane + 4 Ammonia (R00084, EC 2.5.1.61). Catalysed by hydroxymethylbilane synthase: RLEG3_31050.
  Hydroxymethylbilane <=> Uroporphyrinogen III. Hydroxymethylbilane <=> Uroporphyrinogen III + H2O (R03165, EC 4.2.1.75). Catalysed by uroporphyrinogen-III synthase: RLEG3_31055.
  Uroporphyrinogen III <=> Precorrin 2. 2 S-Adenosyl-L-methionine + Uroporphyrinogen III <=> 2 S-Adenosyl-L-homocysteine + Precorrin 2 (R03194, EC 2.1.1.107). Catalysed by uroporphyrin-III C-methyltransferase / precorrin-2 dehydrogenase / sirohydrochlorin ferrochelatase: RLEG3_19595; uroporphyrin-III C-methyltransferase: RLEG3_22470.
  Precorrin 2 <=> Sirohydrochlorin. Precorrin 2 + NAD+ <=> Sirohydrochlorin + NADH + H+ (R03947, EC 1.3.1.76). Catalysed by uroporphyrin-III C-methyltransferase / precorrin-2 dehydrogenase / sirohydrochlorin ferrochelatase: RLEG3_19595.
  Isocitrate <=> Glyoxylate. Isocitrate <=> Succinate + Glyoxylate (R00479, EC 4.1.3.1). Catalysed by isocitrate/methylisocitrate lyase: RLEG3_11915.
  3-Phospho-D-glycerate <=> 3-Phosphonooxypyruvate. 3-Phospho-D-glycerate + NAD+ <=> 3-Phosphonooxypyruvate + NADH + H+ (R01513, EC 1.1.1.95). Catalysed by D-3-phosphoglycerate dehydrogenase / 2-oxoglutarate reductase: RLEG3_08125, RLEG3_28475.
  Glycerone phosphate <=> Methylglyoxal. Glycerone phosphate <=> Methylglyoxal + Orthophosphate (R01016, EC 4.2.3.3). Catalysed by methylglyoxal synthase: RLEG3_33390.
  D-Fructose 6-phosphate <=> D-Erythrose 4-phosphate. D-Fructose 6-phosphate + Orthophosphate <=> Acetyl phosphate + D-Erythrose 4-phosphate + H2O (R00761, EC 4.1.2.22). Catalysed by xylulose-5-phosphate/fructose-6-phosphate phosphoketolase: RLEG3_28395.
  D-Fructose 6-phosphate <=> D-Fructose 1,6-bisphosphate. Diphosphate + D-Fructose 6-phosphate <=> Orthophosphate + D-Fructose 1,6-bisphosphate (R00764, EC 2.7.1.90). Catalysed by diphosphate-dependent phosphofructokinase: RLEG3_24925.
  D-Ribose 5-phosphate <=> 5-Phospho-alpha-D-ribose 1-diphosphate. ATP + D-Ribose 5-phosphate <=> AMP + 5-Phospho-alpha-D-ribose 1-diphosphate (R01049, EC 2.7.6.1). Catalysed by ribose-phosphate pyrophosphokinase: RLEG3_25710.
  L-Lysine <=> N6-Hydroxy-L-lysine. L-Lysine + Oxygen + NADPH + H+ <=> N6-Hydroxy-L-lysine + NADP+ + H2O (R00448, EC 1.14.13.59). Catalysed by lysine N6-hydroxylase: RLEG3_07065.
  N6-Hydroxy-L-lysine <=> N6-Acetyl-N6-hydroxy-L-lysine. Acetyl-CoA + N6-Hydroxy-L-lysine <=> CoA + N6-Acetyl-N6-hydroxy-L-lysine (R03168, EC 2.3.1.102). Catalysed by acetyl CoA:N6-hydroxylysine acetyl transferase: RLEG3_07080.
  D-Lysine <=> 6-Amino-2-oxohexanoate. D-Lysine + 2-Oxo acid <=> 6-Amino-2-oxohexanoate + D-Amino acid (R02851, EC 2.6.1.21). Catalysed by D-alanine transaminase: RLEG3_19570.
  L-Serine <=> O-Acetyl-L-serine. L-Serine + Acetyl-CoA <=> O-Acetyl-L-serine + CoA (R00586, EC 2.3.1.30). Catalysed by serine O-acetyltransferase: RLEG3_19270, RLEG3_29490, RLEG3_33675.
  Hydrogen sulfide + O-Acetyl-L-serine <=> Acetate + L-Cysteine. O-Acetyl-L-serine + Hydrogen sulfide <=> L-Cysteine + Acetate (R00897, EC 2.5.1.47). Catalysed by cysteine synthase: RLEG3_18190, RLEG3_34200.
  L-Serine <=> 5,10-Methylenetetrahydromethanopterin. L-Serine + 5,6,7,8-Tetrahydromethanopterin <=> 5,10-Methylenetetrahydromethanopterin + Glycine + H2O (R09099, EC 2.1.2.1). Catalysed by glycine hydroxymethyltransferase: RLEG3_16715.
  2-Phospho-D-glycerate <=> 3-Phospho-D-glycerate (R01518, EC 5.4.2.11). Catalysed by 2,3-bisphosphoglycerate-dependent phosphoglycerate mutase: RLEG3_21665, RLEG3_33370.
  alpha-D-Glucose 6-phosphate <=> beta-D-Fructose 6-phosphate (R02740, EC 5.3.1.9). Catalysed by glucose-6-phosphate isomerase: RLEG3_10675.
